Path2Models BMID000000142514: Purine metabolism
Organism: Corynebacterium pseudotuberculosis 267
71 reactions and 61 genes.
The model assigns no subsystems; reactions are grouped by the KEGG pathway of their KEGG reaction, so a group may be only a fragment of its pathway. Arrows are two-way because the pipeline did not curate directions.

- pyruvate + ATP ⇌ H(+) + ADP + phosphoenolpyruvate in the intracellular. ATP:pyruvate 2-O-phosphotransferase (EC 2.7.1.40), encoded by Cp267_1404 or Cp267_1653. KEGG R00200.
- H(+) + pyruvate + GTP ⇌ H(+) + GDP(2-) + phosphoenolpyruvate in the intracellular. GTP:pyruvate 2-O-phosphotransferase (EC 2.7.1.40), encoded by Cp267_1404 or Cp267_1653. KEGG R00430.
- thioredoxin + GDP(2-) ⇌ thioredoxin disulfide + H2O + dGDP in the intracellular. 2'-Deoxyguanosine 5'-diphosphate:oxidized-thioredoxin 2'-oxidoreductase (EC 1.17.4.1), encoded by Cp267_1738 or Cp267_1741 or Cp267_1795. KEGG R02019.
- dGDP + ADP ⇌ ATP + dGMP(2-) in the intracellular. ATP:dGMP phosphotransferase (EC 2.7.4.12, 2.7.4.8), encoded by Cp267_1176. KEGG R02090.
- H2O + dGTP(3-) ⇌ H(+) + diphosphate(3-) + dGMP(2-) in the intracellular. 2'-Deoxyguanosine 5'-triphosphate diphosphohydrolase (EC 3.5.4.25, 3.6.1.-, 3.6.1.19, 3.6.1.23, 3.6.1.55, 3.6.1.56), encoded by Cp267_0745 or Cp267_1721. KEGG R01855.
- H2O + L-glutamine zwitterion + 5-phosphoribosyl diphosphate ⇌ diphosphate(3-) + 5-phosphonato-D-ribosylaminium(1-) + L-glutamate in the intracellular. 5-phosphoribosylamine:diphosphate phospho-alpha-D-ribosyltransferase (glutamate-amidating) (EC 2.4.2.14), encoded by Cp267_1792. KEGG R01072.
- H2O + 5'-xanthylate(2-) + ATP + L-glutamine zwitterion ⇌ 2 H(+) + diphosphate(3-) + GMP(3-) + AMP + L-glutamate in the intracellular. Xanthosine-5'-phosphate:L-glutamine amido-ligase (AMP-forming) (EC 6.3.4.1, 6.3.5.2), encoded by Cp267_0445 or Cp267_1129. KEGG R01231.
- H2O + ATP + L-glutamine zwitterion + N(2)-formyl-N(1)-(5-phospho-D-ribosyl)glycinamide(2-) ⇌ H(+) + 2-(Formamido)-N1-(5-prime-phosphoribosyl)acetamidine + ADP + L-glutamate + phosphate in the intracellular. 5'-Phosphoribosylformylglycinamide:L-glutamine amido-ligase (ADP-forming) (EC 6.3.5.3), encoded by Cp267_1797 or Cp267_1798 or Cp267_1799. KEGG R04463.
- H(+) + ATP + 2-(Formamido)-N1-(5-prime-phosphoribosyl)acetamidine ⇌ H(+) + 5-amino-1-(5-phosphonato-D-ribosyl)imidazol-3-ium + ADP + phosphate in the intracellular. 2-(Formamido)-N1-(5-phosphoribosyl)acetamidine cyclo-ligase (ADP-forming) (EC 6.3.3.1), encoded by Cp267_1791. KEGG R04208.
- 2 H(+) + 5-carboxylatoamino-1-(5-O-phosphonato-D-ribosyl)imidazole(3-) + ADP + phosphate ⇌ ATP + 5-amino-1-(5-phosphonato-D-ribosyl)imidazol-3-ium + bicarbonate in the intracellular. 5-amino-1-(5-phospho-D-ribosyl)imidazole:carbon-dioxide ligase (ADP-forming) (EC 6.3.4.18), encoded by Cp267_0512. KEGG R07404.
- 2 H(+) + diphosphate(3-) + GMP(3-) + AMP ⇌ NH4(+) + 5'-xanthylate(2-) + ATP in the intracellular. Xanthosine-5'-phosphate:ammonia ligase (AMP-forming) (EC 6.3.4.1, 6.3.5.2), encoded by Cp267_0445 or Cp267_1129. KEGG R01230.
- H(+) + H2O + 2'-deoxyadenosine ⇌ NH4(+) + 2'-deoxyinosine in the intracellular. Deoxyadenosine aminohydrolase (EC 3.5.4.17, 3.5.4.4), encoded by Cp267_0485. KEGG R02556.
- hypoxanthine + 2-deoxy-alpha-D-ribose 1-phosphate(2-) ⇌ phosphate + 2'-deoxyinosine in the intracellular. Deoxyinosine:orthophosphate ribosyltransferase (EC 2.4.2.1, 2.4.2.4), encoded by Cp267_0169. KEGG R02748.
- H(+) + H2O + adenosine ⇌ NH4(+) + inosine in the intracellular. Adenosine aminohydrolase (EC 3.5.4.4), encoded by Cp267_0485. KEGG R01560.
- hypoxanthine + alpha-D-ribose 1-phosphate(2-) ⇌ inosine + phosphate in the intracellular. inosine:phosphate alpha-D-ribosyltransferase (EC 2.4.2.1, 2.4.2.15, 2.4.2.44), encoded by Cp267_0169. KEGG R01863.
- 2 H(+) + urea + H2O ⇌ CO(2) + 2 NH4(+) in the intracellular. Urea amidohydrolase (EC 3.5.1.5), encoded by Cp267_1993 or Cp267_1994 or Cp267_1995. KEGG R00131.
- H(+) + NADH(2-) + 5'-xanthylate(2-) ⇌ IMP(2-) + H2O + NAD(+) in the intracellular. IMP:NAD+ oxidoreductase (EC 1.1.1.205), encoded by Cp267_0442 or Cp267_0443 or Cp267_1534. KEGG R01130.
- H(+) + IMP(2-) + L-aspartate(1-) + GTP ⇌ 2 H(+) + GDP(2-) + N(6)-(1,2-dicarboxylatoethyl)-AMP(4-) + phosphate in the intracellular. IMP:L-aspartate ligase (GDP-forming) (EC 6.3.4.4), encoded by Cp267_1921. KEGG R01135.
- AMP + fumarate(2-) ⇌ N(6)-(1,2-dicarboxylatoethyl)-AMP(4-) in the intracellular. N6-(1,2-dicarboxyethyl)AMP AMP-lyase (fumarate-forming) (EC 4.3.2.2), encoded by Cp267_1804. KEGG R01083.
- H(+) + GMP(3-) + ATP ⇌ GDP(2-) + ADP in the intracellular. ATP:GMP phosphotransferase (EC 2.7.4.8), encoded by Cp267_1176. KEGG R00332.
- A 3'-phosphopolynucleotide + phosphate ⇌ GDP(2-) + A 3'-phosphopolynucleotide in the intracellular. polyribonucleotide:phosphate guanylyltransferase (EC 2.7.7.8), encoded by Cp267_1324. KEGG R00439.
- A 3'-phosphopolynucleotide + phosphate ⇌ A 3'-phosphopolynucleotide + ADP in the intracellular. polyribonucleotide:phosphate adenylyltransferase (EC 2.7.7.8), encoded by Cp267_1324. KEGG R00437.
- ATP + A 3'-phosphopolynucleotide ⇌ diphosphate(3-) + A 3'-phosphopolynucleotide in the intracellular. ATP:polynucleotide adenylyltransferase (EC 2.7.7.19, 2.7.7.48, 2.7.7.6), encoded by Cp267_0335 or Cp267_0336 or Cp267_0408 or Cp267_1175. KEGG R00435.
- A 3'-phosphopolynucleotide + GTP ⇌ diphosphate(3-) + A 3'-phosphopolynucleotide in the intracellular. GTP:RNA guanylyltransferase (DNA-directed) (EC 2.7.7.48, 2.7.7.6), encoded by Cp267_0335 or Cp267_0336 or Cp267_0408 or Cp267_1175. KEGG R00441.
- diphosphate(3-) + DNA ⇌ dATP + DNA in the intracellular. Deoxyadenosine 5'-triphosphate:DNA deoxynucleotidyltransferase (DNA-directed) (EC 2.7.7.7), encoded by Cp267_0003 or Cp267_0153 or Cp267_0165 or Cp267_0242 or Cp267_0903 or Cp267_0935 or Cp267_0969 or Cp267_1423 or Cp267_1431 or Cp267_1635. KEGG R00375.
- thioredoxin + ATP ⇌ thioredoxin disulfide + H2O + dATP in the intracellular. 2'-Deoxyadenosine 5'-triphosphate:oxydized-thioredoxin 2'-oxidoreductase (EC 1.17.4.2), encoded by Cp267_0345. KEGG R02014.
- ATP + dADP ⇌ dATP + ADP in the intracellular. ATP:dADP phosphotransferase (EC 2.7.4.6), encoded by Cp267_1653 or Cp267_1404. KEGG R01137.
- pyruvate + dATP ⇌ H(+) + dADP + phosphoenolpyruvate in the intracellular. dATP:pyruvate 2-O-phosphotransferase (EC 2.7.1.40), encoded by Cp267_1404 or Cp267_1653. KEGG R01138.
- thioredoxin + ADP ⇌ thioredoxin disulfide + H2O + dADP in the intracellular. 2'-Deoxyadenosine 5'-diphosphate:oxidized-thioredoxin 2'-oxidoreductase (EC 1.17.4.1), encoded by Cp267_1738 or Cp267_1741 or Cp267_1795. KEGG R02017.
- dADP + ADP ⇌ ATP + dAMP in the intracellular. ATP:dAMP phosphotransferase (EC 2.7.4.11, 2.7.4.3), encoded by Cp267_0400. KEGG R01547.
- thioredoxin + GTP ⇌ thioredoxin disulfide + H2O + dGTP(3-) in the intracellular. 2'-Deoxyguanosine 5'-triphosphate:oxydized-thioredoxin 2'-oxidoreductase (EC 1.17.4.2), encoded by Cp267_0345. KEGG R02020.
- H(+) + ATP + dGDP ⇌ dGTP(3-) + ADP in the intracellular. ATP:dGDP phosphotransferase (EC 2.7.4.6), encoded by Cp267_1653 or Cp267_1404. KEGG R01857.
- diphosphate(3-) + DNA ⇌ dGTP(3-) + DNA in the intracellular. Deoxyguanosine 5'-triphosphate:DNA deoxynucleotidyltransferase (DNA-directed) (EC 2.7.7.7), encoded by Cp267_0003 or Cp267_0153 or Cp267_0165 or Cp267_0242 or Cp267_0903 or Cp267_0935 or Cp267_0969 or Cp267_1423 or Cp267_1431 or Cp267_1635. KEGG R00376.
- H2O + dGTP(3-) ⇌ H(+) + triphosphate(4-) + 2'-deoxyguanosine in the intracellular. dGTP triphosphohydrolase (EC 3.1.5.1), encoded by Cp267_1575. KEGG R01856.
- guanine + 2-deoxy-alpha-D-ribose 1-phosphate(2-) ⇌ 2'-deoxyguanosine + phosphate in the intracellular. Deoxyguanosine:orthophosphate ribosyltransferase (EC 2.4.2.1, 2.4.2.4), encoded by Cp267_0169. KEGG R01969.
- pyruvate + dGTP(3-) ⇌ H(+) + dGDP + phosphoenolpyruvate in the intracellular. dGTP:pyruvate 2-O-phosphotransferase (EC 2.7.1.40), encoded by Cp267_1404 or Cp267_1653. KEGG R01858.
- adenine + 5-phosphoribosyl diphosphate ⇌ diphosphate(3-) + AMP in the intracellular. AMP:diphosphate phospho-D-ribosyltransferase (EC 2.4.2.7, 2.4.2.8), encoded by Cp267_1222. KEGG R00190.
- hypoxanthine + 5-phosphoribosyl diphosphate ⇌ diphosphate(3-) + IMP(2-) in the intracellular. IMP:diphosphate phospho-D-ribosyltransferase (EC 2.4.2.8), encoded by Cp267_1863. KEGG R01132.
- H2O + ITP(3-) ⇌ H(+) + diphosphate(3-) + IMP(2-) in the intracellular. Inosine 5'-triphosphate pyrophosphohydrolase (EC 3.6.1.-, 3.6.1.19, 3.6.1.8), encoded by Cp267_0745 or Cp267_1721. KEGG R00720.
- IMP(2-) + H2O ⇌ 5-formamido-1-(5-phospho-D-ribosyl)imidazole-4-carboxamide(2-) in the intracellular. IMP 1,2-hydrolase (decyclizing) (EC 2.1.2.3, 3.5.4.10), encoded by Cp267_0675. KEGG R01127.
- 10-formyltetrahydrofolate(2-) + 5-amino-1-(5-phospho-D-ribosyl)imidazole-4-carboxamide(2-) ⇌ 5-formamido-1-(5-phospho-D-ribosyl)imidazole-4-carboxamide(2-) + (6S)-5,6,7,8-tetrahydrofolate in the intracellular. 10-Formyltetrahydrofolate:5'-phosphoribosyl-5-amino-4-imidazolecarboxamide formyltransferase (EC 2.1.2.3), encoded by Cp267_0675 or Cp267_0674 or Cp267_1090 or Cp267_1908. KEGG R04560.
- ATP + 5-amino-1-(5-phospho-D-ribosyl)imidazole-4-carboxamide(2-) + formate ⇌ 5-formamido-1-(5-phospho-D-ribosyl)imidazole-4-carboxamide(2-) + ADP + phosphate in the intracellular. 5-formaminoimidazole-4-carboxamide-1-beta-D-ribofuranosyl 5'-monophosphate synthetase (EC 6.3.4.-), encoded by Cp267_0675. KEGG R06975.
- H(+) + N(2)-formyl-N(1)-(5-phospho-D-ribosyl)glycinamide(2-) + (6S)-5,6,7,8-tetrahydrofolate ⇌ 10-formyltetrahydrofolate(2-) + N(1)-(5-phospho-D-ribosyl)glycinamide(1-) in the intracellular. 10-Formyltetrahydrofolate:5'-phosphoribosylglycinamide formyltransferase (EC 2.1.2.2), encoded by Cp267_0674 or Cp267_1908 or Cp267_0675 or Cp267_1090. KEGG R04325.
- H(+) + N(1)-(5-phospho-D-ribosyl)glycinamide(1-) + ADP + phosphate ⇌ glycine + ATP + 5-phosphonato-D-ribosylaminium(1-) in the intracellular. 5-Phospho-D-ribosylamine:glycine ligase (ADP-forming) (EC 6.3.4.13), encoded by Cp267_1807. KEGG R04144.
- hypoxanthine + D-ribose 5-phosphate ⇌ IMP(2-) + H2O in the intracellular. 5'-Inosinate phosphoribohydrolase (EC 3.2.2.12), encoded by Cp267_1863. KEGG R01128.
- 9H-xanthine + 5-phosphoribosyl diphosphate ⇌ diphosphate(3-) + 5'-xanthylate(2-) in the intracellular. XMP:pyrophosphate phosphoribosyltransferase (EC 2.4.2.22, 2.4.2.8), encoded by Cp267_1863. KEGG R02142.
- guanine + 5-phosphoribosyl diphosphate ⇌ diphosphate(3-) + GMP(3-) in the intracellular. GMP:diphosphate 5-phospho-alpha-D-ribosyltransferase (EC 2.4.2.22, 2.4.2.7, 2.4.2.8), encoded by Cp267_1863 or Cp267_1222. KEGG R01229.
- H2O + GTP ⇌ H(+) + diphosphate(3-) + GMP(3-) in the intracellular. GTP diphosphohydrolase (diphosphate-forming) (EC 3.5.4.25, 3.6.1.19, 3.6.1.55, 3.6.1.8, 3.6.1.9), encoded by Cp267_0745 or Cp267_1721. KEGG R00426.
- H(+) + diphosphate(3-) + 5'-xanthylate(2-) ⇌ XTP(3-) + H2O in the intracellular. XTP pyrophosphohydrolase (EC 3.6.1.-, 3.6.1.19), encoded by Cp267_0745 or Cp267_1721. KEGG R02720.
- dITP + H2O ⇌ H(+) + diphosphate(3-) + dIMP in the intracellular. 2'-Deoxyinosine-5'-triphosphate pyrophosphohydrolase (EC 3.6.1.-, 3.6.1.19), encoded by Cp267_0745 or Cp267_1721. KEGG R03531.
- 5-phosphoribosyl diphosphate + 5-amino-4-imidazolecarboxyamide ⇌ diphosphate(3-) + 5-amino-1-(5-phospho-D-ribosyl)imidazole-4-carboxamide(2-) in the intracellular. 1-(5'-Phosphoribosyl)-5-amino-4-imidazolecarboxamide:pyrophosphate phosphoribosyltransferase (EC 2.4.2.7), encoded by Cp267_1222. KEGG R04378.
- (2S)-2-[5-amino-1-(5-O-phosphonato-beta-D-ribosyl)imidazole-4-carboxamido]succinate ⇌ 5-amino-1-(5-phospho-D-ribosyl)imidazole-4-carboxamide(2-) + fumarate(2-) in the intracellular. 1-(5'-Phosphoribosyl)-5-amino-4-(N-succinocarboxamide)-imidazole AMP-lyase (EC 4.3.2.2), encoded by Cp267_1804. KEGG R04559.
- H(+) + GTP + ADP ⇌ ATP + GDP(2-) in the intracellular. ATP:GDP phosphotransferase (EC 2.7.4.6, 2.7.4.8), encoded by Cp267_1653 or Cp267_1404. KEGG R00330.
- H(+) + AMP + 5-phosphoribosyl diphosphate ⇌ ATP + D-ribose 5-phosphate in the intracellular. ATP:D-ribose-5-phosphate diphosphotransferase (EC 2.7.6.1), encoded by Cp267_0737. KEGG R01049.
- alpha-D-ribose 1-phosphate(2-) ⇌ D-ribose 5-phosphate in the intracellular. D-Ribose 1,5-phosphomutase (EC 5.4.2.2, 5.4.2.7), encoded by Cp267_1758. KEGG R01057.
- adenine + D-ribose 5-phosphate ⇌ AMP + H2O in the intracellular. AMP phosphoribohydrolase (EC 3.2.2.4), encoded by Cp267_0072. KEGG R00182.
- H2O + ADP-D-ribose ⇌ 2 H(+) + AMP + D-ribose 5-phosphate in the intracellular. ADP-ribose ribophosphohydrolase (EC 3.6.1.-, 3.6.1.13, 3.6.1.21, 3.6.1.53), encoded by Cp267_1009. KEGG R01054.
- H(+) + (2S)-2-[5-amino-1-(5-O-phosphonato-beta-D-ribosyl)imidazole-4-carboxamido]succinate + ADP + phosphate ⇌ ATP + L-aspartate(1-) + 5-amino-1-(5-phosphonato-D-ribosyl)imidazole-4-carboxylate in the intracellular. 1-(5-Phosphoribosyl)-5-amino-4-carboxyimidazole:L-aspartate ligase (ADP-forming) (EC 6.3.2.6), encoded by Cp267_1803. KEGG R04591.
- 5-amino-1-(5-phosphonato-D-ribosyl)imidazole-4-carboxylate ⇌ 5-carboxylatoamino-1-(5-O-phosphonato-D-ribosyl)imidazole(3-) in the intracellular. 5-carboxyamino-1-(5-phospho-D-ribosyl)imidazole carboxymutase (EC 5.4.99.18), encoded by Cp267_0513. KEGG R07405.
- ATP + ADP ⇌ ATP + ADP in the intracellular. ATP:ADP phosphatransferase (EC 2.4.2.12, 2.7.4.6, 3.6.4.10), encoded by Cp267_1653 or Cp267_1404. KEGG R00124.
- AMP + ATP ⇌ 2 ADP in the intracellular. ATP:AMP phosphotransferase (EC 2.7.4.3), encoded by Cp267_0400. KEGG R00127.
- H(+) + ATP + IDP ⇌ ITP(3-) + ADP in the intracellular. ATP:IDP phosphotransferase (EC 2.7.4.6), encoded by Cp267_1653. KEGG R00722.
- adenosine + phosphate ⇌ adenine + alpha-D-ribose 1-phosphate(2-) in the intracellular. Adenosine:phosphate alpha-D-ribosyltransferase (EC 2.4.2.1, 2.4.2.28), encoded by Cp267_0169. KEGG R01561.
- adenine + 2-deoxy-alpha-D-ribose 1-phosphate(2-) ⇌ 2'-deoxyadenosine + phosphate in the intracellular. Deoxyadenosine:orthophosphate ribosyltransferase (EC 2.4.2.1, 2.4.2.4), encoded by Cp267_0169. KEGG R02557.
- H2O + adenosine ⇌ adenine + beta-D-ribose in the intracellular. Adenosine ribohydrolase (EC 3.2.2.1, 3.2.2.7, 3.2.2.8), encoded by Cp267_0169. KEGG R01245.
- 9H-xanthine + alpha-D-ribose 1-phosphate(2-) ⇌ xanthosine + phosphate in the intracellular. Xanthosine:orthophosphate ribosyltransferase (EC 2.4.2.-, 2.4.2.1), encoded by Cp267_0169. KEGG R02297.
- guanine + alpha-D-ribose 1-phosphate(2-) ⇌ guanosine + phosphate in the intracellular. guanosine:phosphate alpha-D-ribosyltransferase (EC 2.4.2.1, 2.4.2.15), encoded by Cp267_0169. KEGG R02147.
- 2 H(+) + guanosine 3',5'-bis(diphosphate) + phosphate ⇌ H(+) + guanosine 3'-diphosphate 5'-triphosphate + H2O in the intracellular. guanosine 3'-diphosphate 5'-triphosphate 5'-phosphohydrolase (EC 3.6.1.11, 3.6.1.40), encoded by Cp267_0276 or Cp267_0751. KEGG R03409.
- H(+) + AMP + guanosine 3'-diphosphate 5'-triphosphate ⇌ ATP + GTP in the intracellular. ATP:GTP 3'-diphosphotransferase (EC 2.7.6.5), encoded by Cp267_1221. KEGG R00429.
- dIDP + ATP ⇌ dITP + ADP in the intracellular. ATP:dIDP phosphotransferase (EC 2.7.4.6), encoded by Cp267_1653. KEGG R03530.
- H(+) + 3'-phosphoadenosine-5'-phosphosulfate + ADP ⇌ adenosine 5'-phosphosulfate + ATP in the intracellular. ATP:adenylylsulfate 3'-phosphotransferase (EC 2.7.1.25), encoded by Cp267_0662. KEGG R00509.

Genes: Cp267_1404, Cp267_1653, Cp267_0737, Cp267_1758, Cp267_1738, Cp267_1741, Cp267_1795, Cp267_1792, Cp267_1807, Cp267_0674, Cp267_1908, Cp267_0675, Cp267_1090, Cp267_1791, Cp267_1804, Cp267_1803, Cp267_1324, Cp267_0335, Cp267_0336, Cp267_0408, Cp267_1175, Cp267_0345, Cp267_0003, Cp267_0153, Cp267_0165, Cp267_0242, Cp267_0903, Cp267_0935, Cp267_0969, Cp267_1423, Cp267_1431, Cp267_1635, Cp267_0400, Cp267_1921, Cp267_1222, Cp267_0485, Cp267_0169, Cp267_0072, Cp267_0442, Cp267_0443, Cp267_1534, Cp267_0445, Cp267_1129, Cp267_1863, Cp267_1176, Cp267_1993, Cp267_1994, Cp267_1995, Cp267_0276, Cp267_0751, Cp267_1221, Cp267_1797, Cp267_1798, Cp267_1799, Cp267_0745, Cp267_1721, Cp267_1575, Cp267_1009, Cp267_0512, Cp267_0513, Cp267_0662